One subsystem of KBase model GCF_000023125.1, a genome-scale metabolic model of Dyadobacter fermentans DSM 18053: 8 reactions and 8 genes.
The model file names no subsystems; reactions are grouped by the subsystem or pathway that their identifiers have in BiGG, VMH, KEGG or MetaCyc, so a group may be only a fragment of its pathway.

- FAD + H+ + L-Malate <=> Oxaloacetate + FADH2 in the cytosol. (S)-Malate:(acceptor) oxidoreductase (EC 1.1.5.4), encoded by DFER_RS22605.
- Phosphate + Oxaloacetate + H+ <=> H2O + CO2 + Phosphoenolpyruvate in the cytosol. phosphate:oxaloacetate carboxy-lyase (adding phosphate;phosphoenolpyruvate-forming) (EC 4.1.1.31), encoded by DFER_RS19545.
- H2O + NAD + L-Lactaldehyde <=> NADH + 2 H+ + L-Lactate in the cytosol. (S)-lactaldehyde:NAD+ oxidoreductase (EC 1.2.1.-, 1.2.1.21, 1.2.1.22), encoded by DFER_RS25075 or DFER_RS22970.
- NADP + L-Malate => NADPH + CO2 + Pyruvate in the cytosol. (S)-Malate:NADP+ oxidoreductase(oxaloacetate-decarboxylating) (EC 1.1.1.40), encoded by DFER_RS01215.
- 2 Cytochrome c3+ + D-Lactate <=> Pyruvate + 2 H+ + 2 Cytochrome c2+ in the cytosol. (R)-Lactate:ferricytochrome-c 2-oxidoreductase (EC 1.1.2.4), encoded by DFER_RS08125.
- H2O + ATP + Pyruvate => Phosphate + AMP + Phosphoenolpyruvate + 3 H+ in the cytosol. ATP:pyruvate,water phosphotransferase (EC 2.7.9.2), encoded by DFER_RS09290.
- NAD + D-Lactate <=> NADH + Pyruvate + H+ in the cytosol. (R)-Lactate:NAD+ oxidoreductase (EC 1.1.1.28), encoded by DFER_RS08125.
- H2O + (R)-S-Lactoylglutathione => GSH + H+ + D-Lactate in the cytosol. (R)-S-Lactoylglutathione hydrolase (EC 3.1.2.6), encoded by DFER_RS25240.

Subsystem: Pyruvate metabolism